# Biosynthesis of amino acids - Aggregatibacter actinomycetemcomitans HK1651
KEGG pathway aah01230
Organism: Aggregatibacter actinomycetemcomitans HK1651 (Prokaryotes > Bacteria > other Gammaproteobacteria > Aggregatibacter)
Genes are placed on KEGG's reference pathway by orthology. The organism may not use every step.
Class: Pathway map

Methionine biosynthesis, aspartate => homoserine => methionine (module M00017, complete in this genome):
Step 1: L-Aspartate => 4-Phospho-L-aspartate. ATP + L-Aspartate <=> ADP + 4-Phospho-L-aspartate (R00480, EC 2.7.2.4). Catalysed by bifunctional aspartokinase / homoserine dehydrogenase 1: CF65_02357.
Step 2: 4-Phospho-L-aspartate => L-Aspartate 4-semialdehyde. L-Aspartate 4-semialdehyde + Orthophosphate + NADP+ <=> 4-Phospho-L-aspartate + NADPH + H+ (R02291, EC 1.2.1.11). Catalysed by aspartate-semialdehyde dehydrogenase: CF65_01215.
Step 3: L-Aspartate 4-semialdehyde => L-Homoserine. L-Homoserine + NAD+ <=> L-Aspartate 4-semialdehyde + NADH + H+ (R01773, EC 1.1.1.3). Catalysed by bifunctional aspartokinase / homoserine dehydrogenase 1: CF65_02357. Alternatively: L-Homoserine + NADP+ <=> L-Aspartate 4-semialdehyde + NADPH + H+ (R01775, EC 1.1.1.3). Catalysed by bifunctional aspartokinase / homoserine dehydrogenase 1: CF65_02357.
Step 4: L-Homoserine => O-Succinyl-L-homoserine. Succinyl-CoA + L-Homoserine <=> CoA + O-Succinyl-L-homoserine (R01777, EC 2.3.1.46). Catalysed by homoserine O-acetyltransferase/O-succinyltransferase: CF65_02004.
Step 5: O-Succinyl-L-homoserine => L-Cystathionine. O-Succinyl-L-homoserine + L-Cysteine <=> L-Cystathionine + Succinate (R03260, EC 2.5.1.48). Catalysed by cystathionine gamma-synthase: CF65_02917.
Step 6: From the product of step 3: L-Homoserine => O-Phospho-L-homoserine. ATP + L-Homoserine <=> ADP + O-Phospho-L-homoserine (R01771, EC 2.7.1.39). Catalysed by homoserine kinase: CF65_02358.
Step 7: O-Phospho-L-homoserine => L-Cystathionine. Reaction R13363. No gene is listed for this step.
Step 8: L-Cystathionine => L-Homocysteine. L-Cystathionine + H2O <=> L-Homocysteine + Ammonia + Pyruvate (R01286, EC 4.4.1.13). Catalysed by cysteine-S-conjugate beta-lyase: CF65_00662; cysteine-S-conjugate beta-lyase: CF65_01458.
Step 9: L-Homocysteine => L-Methionine. 5-Methyltetrahydropteroyltri-L-glutamate + L-Homocysteine <=> Tetrahydropteroyltri-L-glutamate + L-Methionine (R04405, EC 2.1.1.14). Catalysed by 5-methyltetrahydropteroyltriglutamate--homocysteine methyltransferase: CF65_02540.

Shikimate pathway, phosphoenolpyruvate + erythrose-4P => chorismate (module M00022, complete in this genome):
Step 1: Phosphoenolpyruvate + D-Erythrose 4-phosphate => 2-Dehydro-3-deoxy-D-arabino-heptonate 7-phosphate. Phosphoenolpyruvate + D-Erythrose 4-phosphate + H2O <=> 2-Dehydro-3-deoxy-D-arabino-heptonate 7-phosphate + Orthophosphate (R01826, EC 2.5.1.54). Catalysed by 3-deoxy-7-phosphoheptulonate synthase: CF65_01619.
Step 2: 2-Dehydro-3-deoxy-D-arabino-heptonate 7-phosphate => 3-Dehydroquinate. 2-Dehydro-3-deoxy-D-arabino-heptonate 7-phosphate <=> 3-Dehydroquinate + Orthophosphate (R03083, EC 4.2.3.4). Catalysed by 3-dehydroquinate synthase: CF65_01295.
Step 3: 3-Dehydroquinate => 3-Dehydroshikimate. 3-Dehydroquinate <=> 3-Dehydroshikimate + H2O (R03084, EC 4.2.1.10). Catalysed by 3-dehydroquinate dehydratase II: CF65_00185.
Step 4: 3-Dehydroshikimate => Shikimate. Shikimate + NADP+ <=> 3-Dehydroshikimate + NADPH + H+ (R02413, EC 1.1.1.25). Catalysed by shikimate dehydrogenase: CF65_00575, CF65_01772.
Step 5: Shikimate => Shikimate 3-phosphate. ATP + Shikimate <=> ADP + Shikimate 3-phosphate (R02412, EC 2.7.1.71). Catalysed by shikimate kinase: CF65_01296.
Step 6: Shikimate 3-phosphate => 5-O-(1-Carboxyvinyl)-3-phosphoshikimate. Phosphoenolpyruvate + Shikimate 3-phosphate <=> Orthophosphate + 5-O-(1-Carboxyvinyl)-3-phosphoshikimate (R03460, EC 2.5.1.19). Catalysed by 3-phosphoshikimate 1-carboxyvinyltransferase: CF65_02758.
Step 7: 5-O-(1-Carboxyvinyl)-3-phosphoshikimate => Chorismate. 5-O-(1-Carboxyvinyl)-3-phosphoshikimate <=> Chorismate + Orthophosphate (R01714, EC 4.2.3.5). Catalysed by chorismate synthase: CF65_02509.

Tryptophan biosynthesis, chorismate => tryptophan (module M00023, complete in this genome):
Step 1: Chorismate => Anthranilate. Chorismate + Ammonia <=> Anthranilate + Pyruvate + H2O (R00985, EC 4.1.3.27). Catalysed by anthranilate synthase component I: CF65_02173; anthranilate synthase component II: CF65_02175. Alternatively: Chorismate + L-Glutamine <=> Anthranilate + Pyruvate + L-Glutamate (R00986, EC 4.1.3.27). Catalysed by anthranilate synthase component I: CF65_02173; anthranilate synthase component II: CF65_02175.
Step 2: Anthranilate => N-(5-Phospho-D-ribosyl)anthranilate. N-(5-Phospho-D-ribosyl)anthranilate + Diphosphate <=> Anthranilate + 5-Phospho-alpha-D-ribose 1-diphosphate (R01073, EC 2.4.2.18). Catalysed by anthranilate phosphoribosyltransferase: CF65_02179.
Step 3: N-(5-Phospho-D-ribosyl)anthranilate <=> 1-(2-Carboxyphenylamino)-1-deoxy-D-ribulose 5-phosphate (R03509, EC 5.3.1.24). Catalysed by indole-3-glycerol phosphate synthase / phosphoribosylanthranilate isomerase: CF65_02182.
Step 4: 1-(2-Carboxyphenylamino)-1-deoxy-D-ribulose 5-phosphate => Indoleglycerol phosphate. 1-(2-Carboxyphenylamino)-1-deoxy-D-ribulose 5-phosphate <=> Indoleglycerol phosphate + CO2 + H2O (R03508, EC 4.1.1.48). Catalysed by indole-3-glycerol phosphate synthase / phosphoribosylanthranilate isomerase: CF65_02182.
Step 5: Indoleglycerol phosphate => L-Tryptophan. L-Serine + Indoleglycerol phosphate <=> L-Tryptophan + D-Glyceraldehyde 3-phosphate + H2O (R02722, EC 4.2.1.20). Catalysed by tryptophan synthase alpha chain: CF65_02208; tryptophan synthase beta chain: CF65_02206.

Glycolysis, core module involving three-carbon compounds (module M00002, complete in this genome):
Step 1: Glycerone phosphate <=> D-Glyceraldehyde 3-phosphate. D-Glyceraldehyde 3-phosphate <=> Glycerone phosphate (R01015, EC 5.3.1.1). Catalysed by triosephosphate isomerase (TIM): CF65_00190.
Step 2: D-Glyceraldehyde 3-phosphate <=> 3-Phospho-D-glyceroyl phosphate. D-Glyceraldehyde 3-phosphate + Orthophosphate + NAD+ <=> 3-Phospho-D-glyceroyl phosphate + NADH + H+ (R01061, EC 1.2.1.12). Catalysed by glyceraldehyde 3-phosphate dehydrogenase (phosphorylating): CF65_02309.
Step 3: 3-Phospho-D-glyceroyl phosphate <=> 3-Phospho-D-glycerate. ATP + 3-Phospho-D-glycerate <=> ADP + 3-Phospho-D-glyceroyl phosphate (R01512, EC 2.7.2.3). Catalysed by phosphoglycerate kinase: CF65_01437.
Step 4: 3-Phospho-D-glycerate <=> 2-Phospho-D-glycerate. 2-Phospho-D-glycerate <=> 3-Phospho-D-glycerate (R01518, EC 5.4.2.11). Catalysed by 2,3-bisphosphoglycerate-dependent phosphoglycerate mutase: CF65_00453.
Step 5: 2-Phospho-D-glycerate <=> Phosphoenolpyruvate. 2-Phospho-D-glycerate <=> Phosphoenolpyruvate + H2O (R00658, EC 4.2.1.11). Catalysed by enolase 1/2/3: CF65_01020.
Step 6: Phosphoenolpyruvate => Pyruvate. ATP + Pyruvate <=> ADP + Phosphoenolpyruvate (R00200, EC 2.7.1.40). Catalysed by pyruvate kinase: CF65_02214.

Pentose phosphate pathway, non-oxidative phase, fructose-6P => ribose-5P (module M00007, complete in this genome):
Step 1: D-Fructose 6-phosphate + D-Glyceraldehyde 3-phosphate <=> D-Erythrose 4-phosphate + D-Xylulose 5-phosphate (R01067, EC 2.2.1.1). Catalysed by transketolase: CF65_01563, CF65_02563, CF65_02565.
Step 2: D-Erythrose 4-phosphate + D-Fructose 6-phosphate <=> Sedoheptulose 7-phosphate + D-Glyceraldehyde 3-phosphate. Sedoheptulose 7-phosphate + D-Glyceraldehyde 3-phosphate <=> D-Erythrose 4-phosphate + D-Fructose 6-phosphate (R08575, EC 2.2.1.2). Catalysed by transaldolase: CF65_01564.
Step 3: Sedoheptulose 7-phosphate + D-Glyceraldehyde 3-phosphate <=> D-Ribose 5-phosphate + D-Xylulose 5-phosphate (R01641, EC 2.2.1.1). Catalysed by transketolase: CF65_01563, CF65_02563, CF65_02565.
Step 4: D-Xylulose 5-phosphate <=> D-Ribulose 5-phosphate. D-Ribulose 5-phosphate <=> D-Xylulose 5-phosphate (R01529, EC 5.1.3.1). Catalysed by ribulose-phosphate 3-epimerase: CF65_01419.
Step 5: D-Ribulose 5-phosphate <=> D-Ribose 5-phosphate. D-Ribose 5-phosphate <=> D-Ribulose 5-phosphate (R01056, EC 5.3.1.6). Catalysed by ribose 5-phosphate isomerase A: CF65_02374.

Serine biosynthesis, glycerate-3P => serine (module M00020, complete in this genome):
Step 1: 3-Phospho-D-glycerate <=> 3-Phosphonooxypyruvate. 3-Phospho-D-glycerate + NAD+ <=> 3-Phosphonooxypyruvate + NADH + H+ (R01513, EC 1.1.1.95). Catalysed by D-3-phosphoglycerate dehydrogenase / 2-oxoglutarate reductase: CF65_02375.
Step 2: 3-Phosphonooxypyruvate <=> O-Phospho-L-serine. O-Phospho-L-serine + 2-Oxoglutarate <=> 3-Phosphonooxypyruvate + L-Glutamate (R04173, EC 2.6.1.52). Catalysed by phosphoserine aminotransferase: CF65_02756.
Step 3: O-Phospho-L-serine => L-Serine. O-Phospho-L-serine + H2O <=> L-Serine + Orthophosphate (R00582, EC 3.1.3.3). Catalysed by phosphoserine phosphatase: CF65_02939.

Arginine biosynthesis, ornithine => arginine (module M00844, complete in this genome):
Step 1: Carbamoyl phosphate + L-Ornithine => L-Citrulline. Carbamoyl phosphate + L-Ornithine <=> Orthophosphate + L-Citrulline (R01398, EC 2.1.3.3). Catalysed by ornithine carbamoyltransferase: CF65_00381.
Step 2: L-Citrulline + L-Aspartate => N-(L-Arginino)succinate. ATP + L-Citrulline + L-Aspartate <=> AMP + Diphosphate + N-(L-Arginino)succinate (R01954, EC 6.3.4.5). Catalysed by argininosuccinate synthase: CF65_01848.
Step 3: N-(L-Arginino)succinate => L-Arginine + Fumarate. N-(L-Arginino)succinate <=> Fumarate + L-Arginine (R01086, EC 4.3.2.1). Catalysed by argininosuccinate lyase: CF65_00218.

Cysteine biosynthesis, serine => cysteine (module M00021, complete in this genome):
Step 1: L-Serine => O-Acetyl-L-serine. L-Serine + Acetyl-CoA <=> O-Acetyl-L-serine + CoA (R00586, EC 2.3.1.30). Catalysed by serine O-acetyltransferase: CF65_01502.
Step 2: O-Acetyl-L-serine + Hydrogen sulfide => L-Cysteine. O-Acetyl-L-serine + Hydrogen sulfide <=> L-Cysteine + Acetate (R00897, EC 2.5.1.47). Catalysed by cysteine synthase: CF65_02412.

Lysine biosynthesis, succinyl-DAP pathway, aspartate => lysine (module M00016, partly present):
Step 1: L-Aspartate => 4-Phospho-L-aspartate. Reaction R00480 (CF65_02357), as in step 1 of module M00017.
Step 2: 4-Phospho-L-aspartate => L-Aspartate 4-semialdehyde. Reaction R02291 (CF65_01215), as in step 2 of module M00017.
Step 3: L-Aspartate 4-semialdehyde => (2S,4S)-4-Hydroxy-2,3,4,5-tetrahydrodipicolinate. L-Aspartate 4-semialdehyde + Pyruvate <=> (2S,4S)-4-Hydroxy-2,3,4,5-tetrahydrodipicolinate + H2O (R10147, EC 4.3.3.7). Catalysed by 4-hydroxy-tetrahydrodipicolinate synthase: CF65_02349.
Step 4: (2S,4S)-4-Hydroxy-2,3,4,5-tetrahydrodipicolinate => 2,3,4,5-Tetrahydrodipicolinate. 2,3,4,5-Tetrahydrodipicolinate + NAD+ + H2O <=> (2S,4S)-4-Hydroxy-2,3,4,5-tetrahydrodipicolinate + NADH + H+ (R04198, EC 1.17.1.8). Catalysed by 4-hydroxy-tetrahydrodipicolinate reductase: CF65_01631. Alternatively: 2,3,4,5-Tetrahydrodipicolinate + NADP+ + H2O <=> (2S,4S)-4-Hydroxy-2,3,4,5-tetrahydrodipicolinate + NADPH + H+ (R04199, EC 1.17.1.8). Catalysed by 4-hydroxy-tetrahydrodipicolinate reductase: CF65_01631.
Step 5: 2,3,4,5-Tetrahydrodipicolinate => N-Succinyl-2-L-amino-6-oxoheptanedioate. Succinyl-CoA + 2,3,4,5-Tetrahydrodipicolinate + H2O <=> CoA + N-Succinyl-2-L-amino-6-oxoheptanedioate (R04365, EC 2.3.1.117). Catalysed by 2,3,4,5-tetrahydropyridine-2,6-dicarboxylate N-succinyltransferase: CF65_02000.
Step 6: N-Succinyl-2-L-amino-6-oxoheptanedioate => N-Succinyl-LL-2,6-diaminoheptanedioate. Reaction R04475. No gene is listed for this step.
Step 7: N-Succinyl-LL-2,6-diaminoheptanedioate => LL-2,6-Diaminoheptanedioate. N-Succinyl-LL-2,6-diaminoheptanedioate + H2O <=> Succinate + LL-2,6-Diaminoheptanedioate (R02734, EC 3.5.1.18). Catalysed by succinyl-diaminopimelate desuccinylase: CF65_00820.
Step 8: LL-2,6-Diaminoheptanedioate <=> meso-2,6-Diaminoheptanedioate (R02735, EC 5.1.1.7). Catalysed by diaminopimelate epimerase: CF65_01203.
Step 9: meso-2,6-Diaminoheptanedioate => L-Lysine. meso-2,6-Diaminoheptanedioate <=> L-Lysine + CO2 (R00451, EC 4.1.1.20). Catalysed by diaminopimelate decarboxylase: CF65_00923.

Phenylalanine biosynthesis, chorismate => phenylpyruvate => phenylalanine (module M00024, partly present):
Step 1: Chorismate <=> Prephenate (R01715, EC 5.4.99.5). Catalysed by chorismate mutase / prephenate dehydratase: CF65_00825; chorismate mutase / prephenate dehydrogenase: CF65_01996.
Step 2: Prephenate => Phenylpyruvate. Prephenate <=> Phenylpyruvate + H2O + CO2 (R01373, EC 4.2.1.51). Catalysed by chorismate mutase / prephenate dehydratase: CF65_00825.
Step 3: Phenylpyruvate => L-Phenylalanine. L-Phenylalanine + 2-Oxoglutarate <=> Phenylpyruvate + L-Glutamate (R00694, EC 2.6.1.1, 2.6.1.9). Catalysed by aspartate aminotransferase: CF65_02136; histidinol-phosphate aminotransferase: CF65_02757, CF65_02776.

Tyrosine biosynthesis, chorismate => HPP => tyrosine (module M00025, partly present):
Step 1: Chorismate => Prephenate. Reaction R01715 (CF65_00825, CF65_01996), as in step 1 of module M00024.
Step 2: Prephenate => 3-(4-Hydroxyphenyl)pyruvate. Prephenate + NAD+ <=> 3-(4-Hydroxyphenyl)pyruvate + CO2 + NADH + H+ (R01728, EC 1.3.1.12). Catalysed by chorismate mutase / prephenate dehydrogenase: CF65_01996.
Step 3: 3-(4-Hydroxyphenyl)pyruvate => L-Tyrosine. L-Tyrosine + 2-Oxoglutarate <=> 3-(4-Hydroxyphenyl)pyruvate + L-Glutamate (R00734, EC 2.6.1.1, 2.6.1.9). Catalysed by aspartate aminotransferase: CF65_02136; histidinol-phosphate aminotransferase: CF65_02757, CF65_02776.

Cysteine biosynthesis, methionine => cysteine (module M00609, partly present):
Step 1: L-Methionine => S-Adenosyl-L-methionine. Orthophosphate + Diphosphate + S-Adenosyl-L-methionine <=> ATP + L-Methionine + H2O (R00177, EC 2.5.1.6). Catalysed by S-adenosylmethionine synthetase: CF65_00089.
Step 2: S-Adenosyl-L-methionine => S-Adenosyl-L-homocysteine. Reaction R10404. No gene is listed for this step.
Step 3: S-Adenosyl-L-homocysteine => S-Ribosyl-L-homocysteine. S-Adenosyl-L-homocysteine + H2O <=> S-Ribosyl-L-homocysteine + Adenine (R00194, EC 3.2.2.9). Catalysed by adenosylhomocysteine nucleosidase: CF65_01750.
Step 4: S-Ribosyl-L-homocysteine => L-Homocysteine. S-Ribosyl-L-homocysteine <=> (S)-4,5-Dihydroxypentane-2,3-dione + L-Homocysteine (R01291, EC 4.4.1.21). Catalysed by S-ribosylhomocysteine lyase: CF65_00516.
Step 5: L-Homocysteine => L-Cystathionine. Reaction R10305. No gene is listed for this step.
Step 6: L-Cystathionine => L-Cysteine. Reaction R01001. No gene is listed for this step.

Formaldehyde assimilation, ribulose monophosphate pathway (module M00345, partly present):
Step 1: D-Ribulose 5-phosphate + Formaldehyde <=> D-arabino-Hex-3-ulose 6-phosphate. Reaction R05338. No gene is listed for this step.
Step 2: D-arabino-Hex-3-ulose 6-phosphate <=> D-Fructose 6-phosphate. Reaction R05339. No gene is listed for this step.
Step 3: D-Fructose 6-phosphate <=> D-Fructose 1,6-bisphosphate. ATP + D-Fructose 6-phosphate <=> ADP + D-Fructose 1,6-bisphosphate (R00756, EC 2.7.1.11). Catalysed by 6-phosphofructokinase 1: CF65_02993.
Step 4: D-Fructose 1,6-bisphosphate <=> D-Glyceraldehyde 3-phosphate. D-Fructose 1,6-bisphosphate <=> Glycerone phosphate + D-Glyceraldehyde 3-phosphate (R01068, EC 4.1.2.13). Catalysed by fructose-bisphosphate aldolase, class II: CF65_01436.

Proline biosynthesis, glutamate => proline (module M00015, partly present):
Step 1: L-Glutamate => L-Glutamyl 5-phosphate. Reaction R00239. No gene is listed for this step.
Step 2: L-Glutamyl 5-phosphate => L-Glutamate 5-semialdehyde. L-Glutamate 5-semialdehyde + Orthophosphate + NADP+ <=> L-Glutamyl 5-phosphate + NADPH + H+ (R03313, EC 1.2.1.41). Catalysed by glutamate-5-semialdehyde dehydrogenase: CF65_02922.
Step 3: L-Glutamate 5-semialdehyde => (S)-1-Pyrroline-5-carboxylate. L-Glutamate 5-semialdehyde <=> (S)-1-Pyrroline-5-carboxylate + H2O (R03314). Non-enzymatic.
Step 4: (S)-1-Pyrroline-5-carboxylate => L-Proline. L-Proline + NADP+ <=> (S)-1-Pyrroline-5-carboxylate + NADPH + H+ (R01251, EC 1.5.1.2). Catalysed by pyrroline-5-carboxylate reductase: CF65_02961.

Further reactions:
* Pyruvate => (S)-2-Acetolactate. (S)-2-Acetolactate + CO2 <=> 2 Pyruvate (R00226, EC 2.2.1.6). Catalysed by acetolactate synthase I/II/III large subunit: CF65_01428.
* 3-Methyl-2-oxobutanoic acid <=> L-Valine. L-Valine + 2-Oxoglutarate <=> 3-Methyl-2-oxobutanoic acid + L-Glutamate (R01214, EC 2.6.1.42). Catalysed by branched-chain amino acid aminotransferase: CF65_01796.
* 2-Oxobutanoate => (S)-2-Aceto-2-hydroxybutanoate. Pyruvate + 2-Oxobutanoate <=> (S)-2-Aceto-2-hydroxybutanoate + CO2 (R08648, EC 2.2.1.6). Catalysed by acetolactate synthase I/II/III large subunit: CF65_01428.
* (S)-3-Methyl-2-oxopentanoic acid <=> L-Isoleucine. L-Isoleucine + 2-Oxoglutarate <=> (S)-3-Methyl-2-oxopentanoic acid + L-Glutamate (R02199, EC 2.6.1.42). Catalysed by branched-chain amino acid aminotransferase: CF65_01796.
* O-Phospho-L-homoserine => L-Threonine. O-Phospho-L-homoserine + H2O <=> L-Threonine + Orthophosphate (R01466, EC 4.2.3.1). Catalysed by threonine synthase: CF65_02360.
* L-Arogenate => L-Phenylalanine. L-Arogenate <=> L-Phenylalanine + H2O + CO2 (R00691, EC 4.2.1.51). Catalysed by chorismate mutase / prephenate dehydratase: CF65_00825.
* D-Ribose 5-phosphate => 5-Phospho-alpha-D-ribose 1-diphosphate. ATP + D-Ribose 5-phosphate <=> AMP + 5-Phospho-alpha-D-ribose 1-diphosphate (R01049, EC 2.7.6.1). Catalysed by ribose-phosphate pyrophosphokinase: CF65_02747.
* 3-(Imidazol-4-yl)-2-oxopropyl phosphate => L-Histidinol phosphate. L-Histidinol phosphate + 2-Oxoglutarate <=> 3-(Imidazol-4-yl)-2-oxopropyl phosphate + L-Glutamate (R03243, EC 2.6.1.9). Catalysed by histidinol-phosphate aminotransferase: CF65_02757, CF65_02776.
* L-Aspartate <=> Oxaloacetate. L-Aspartate + 2-Oxoglutarate <=> Oxaloacetate + L-Glutamate (R00355, EC 2.6.1.1). Catalysed by aspartate aminotransferase: CF65_02136.
* L-Aspartate => L-Asparagine. ATP + L-Aspartate + Ammonia <=> AMP + Diphosphate + L-Asparagine (R00483, EC 6.3.1.1). Catalysed by aspartate--ammonia ligase: CF65_00386.
* L-Glutamate => L-Glutamine. ATP + L-Glutamate + Ammonia <=> ADP + Orthophosphate + L-Glutamine (R00253, EC 6.3.1.2). Catalysed by glutamine synthetase: CF65_02343.
* Glycine <=> L-Serine. 5,10-Methylenetetrahydrofolate + Glycine + H2O <=> Tetrahydrofolate + L-Serine (R00945, EC 2.1.2.1). Catalysed by glycine hydroxymethyltransferase: CF65_02810.
* L-Serine => Pyruvate. L-Serine <=> Pyruvate + Ammonia (R00220, EC 4.3.1.17). Catalysed by L-serine dehydratase: CF65_00093.
* 2-Oxoglutarate <=> L-Glutamate. L-Alanine + 2-Oxoglutarate <=> Pyruvate + L-Glutamate (R00258, EC 2.6.1.2). Catalysed by alanine-synthesizing transaminase: CF65_00084.
* (S)-1-Pyrroline-5-carboxylate => L-Proline. L-Proline + NAD+ <=> (S)-1-Pyrroline-5-carboxylate + NADH + H+ (R01248, EC 1.5.1.2). Catalysed by pyrroline-5-carboxylate reductase: CF65_02961.
* O-Phospho-L-serine => L-Cysteine. O-Phospho-L-serine + Hydrogen sulfide <=> L-Cysteine + Orthophosphate (R07274, EC 2.5.1.47). Catalysed by cysteine synthase: CF65_02412.
* L-Leucine <=> 4-Methyl-2-oxopentanoate. L-Leucine + 2-Oxoglutarate <=> 4-Methyl-2-oxopentanoate + L-Glutamate (R01090, EC 2.6.1.42). Catalysed by branched-chain amino acid aminotransferase: CF65_01796.

Modules complete in this genome:
* Serine biosynthesis, glycerate-3P => serine (M00020)
* Cysteine biosynthesis, serine => cysteine (M00021)
* Shikimate pathway, phosphoenolpyruvate + erythrose-4P => chorismate (M00022)
* Tryptophan biosynthesis, chorismate => tryptophan (M00023)
* Glycolysis, core module involving three-carbon compounds (M00002)
* PRPP biosynthesis, ribose-5P => PRPP (M00005)
* Pentose phosphate pathway, non-oxidative phase, fructose-6P => ribose-5P (M00007)
* Methionine biosynthesis, aspartate => homoserine => methionine (M00017)
* Threonine biosynthesis, aspartate => homoserine => threonine (M00018)
* Arginine biosynthesis, ornithine => arginine (M00844)
